De Novo Triacylglycerol Biosynthesis TG(18:0/20:4(8Z,11Z,14Z,17Z)/22:4(7Z,10Z,13Z,16Z)) (SMP0066036, PW067046)

Organism: Mus musculus
Category: Metabolic
Propagated by homology from PW019658

Description:
A triglyceride (TG, triacylglycerol, TAG, or triacylglyceride) is an ester derived from glycerol and three fatty acids. Triglycerides are the main constituents of body fat in humans and other animals, as well as vegetable fat. They are also present in the blood to enable the bidirectional transference of adipose fat and blood glucose from the liver, and are a major component of human skin oils (Wikipedia). De novo biosynthesis of triglycerides is also known as the phosphatidic acid pathway, and it is mainly associated with the liver and adipose tissue. All membrane-localized enzymes are coloured dark green in the image. First, dihydroxyacetone phosphate (or glycerone phosphate) from glycolysis is used by the cytosolic enzyme glycerol-3-phosphate dehydrogenase [NAD(+)] to synthesize sn-glycerol 3-phosphate. Second, the mitochondrial outer membrane enzyme glycerol-3-phosphate acyltransferase esterifies an acyl-group to the sn-1 position of sn-glycerol 3-phosphate to form 1-acyl-sn-glycerol 3-phosphate (lysophosphatidic acid or LPA). The next three steps are localized to the endoplasmic reticulum membrane. The enzyme 1-acyl-sn-glycerol-3-phosphate acyltransferase converts LPA into phosphatidic acid (1,2-diacyl-sn-glycerol 3-phosphate) by esterifying an acyl-group to the sn-2 position of the glycerol backbone. Next, magnesium-dependent phosphatidate phosphatase catalyzes the conversion of phosphatidic acid into diacylglycerol. Last, the enzyme diacylglycerol O-acyltransferase synthesizes triacylglycerol from diacylglycerol and a fatty acyl-CoA.

Proteins:
Diacylglycerol O-acyltransferase 1 (Dgat1, Q9Z2A7); Glycerol-3-phosphate acyltransferase 1, mitochondrial (Gpam, Q61586); Phosphatidate phosphatase LPIN1 (Lpin1, Q91ZP3); 1-acyl-sn-glycerol-3-phosphate acyltransferase beta (Agpat2, Q8K3K7); Glycerol-3-phosphate dehydrogenase [NAD(+)], cytoplasmic (Gpd1, P13707)

Metabolites:
Adrenoyl-CoA; Coenzyme A; DG(18:0/20:4(8Z,11Z,14Z,17Z)/0:0); Dihydroxyacetone phosphate; Eicosatetraenoyl-CoA; Glycerol 3-phosphate; Hydrogen Ion; LPA(18:0/0:0); NAD; NADH; PA(18:0/20:4(8Z,11Z,14Z,17Z)); Phosphate; Stearoyl-CoA; TG(18:0/20:4(8Z,11Z,14Z,17Z)/22:4(7Z,10Z,13Z,16Z)); Water

Reactions:
1. NADH + Dihydroxyacetone phosphate + Hydrogen Ion => NAD + Glycerol 3-phosphate; catalysed by Glycerol-3-phosphate dehydrogenase [NAD(+)], cytoplasmic (Gpd1)
2. Stearoyl-CoA + Glycerol 3-phosphate => Coenzyme A + LPA(18:0/0:0); catalysed by Glycerol-3-phosphate acyltransferase 1, mitochondrial (Gpam)
3. Transport: LPA(18:0/0:0) [Mitochondrial Outer Membrane] => LPA(18:0/0:0) [Endoplasmic Reticulum Membrane]
4. LPA(18:0/0:0) + Eicosatetraenoyl-CoA => Coenzyme A + PA(18:0/20:4(8Z,11Z,14Z,17Z)); catalysed by 1-acyl-sn-glycerol-3-phosphate acyltransferase beta (Agpat2)
5. Water + PA(18:0/20:4(8Z,11Z,14Z,17Z)) => DG(18:0/20:4(8Z,11Z,14Z,17Z)/0:0) + Phosphate; catalysed by Phosphatidate phosphatase LPIN1 (Lpin1)
6. DG(18:0/20:4(8Z,11Z,14Z,17Z)/0:0) + Adrenoyl-CoA => Coenzyme A + TG(18:0/20:4(8Z,11Z,14Z,17Z)/22:4(7Z,10Z,13Z,16Z)); catalysed by Diacylglycerol O-acyltransferase 1 (Dgat1)

Linked pathways:
Glycolysis via Dihydroxyacetone phosphate

References:
PMID 8944226